S-methyl-5-thio-alpha-D-ribose 1-phosphate degradation III in an organism or community that the file does not name
Subsystem of filtered-Reactions.tbl (DriesClose/Validation-PaRMMoSaHN), a genome-scale metabolic model of an organism or community that the file does not name. It holds 3 reactions and 4 genes.

1. O-acetyl-L-homoserine:methanethiol 3-amino-3-carboxypropyltransferase, EC 2.5.1.49
   MTTL + O-Acetyl-L-homoserine → H+ + L-Methionine + Acetate  (cytosol)
   Genes: OCPOBL_12685 or OCPOBL_19715

2. O-acetyl-L-homoserine:hydrogen sulfide S-(3-amino-3-carboxypropyl)transferase, EC 2.5.1.49
   O-Acetyl-L-homoserine + H2S → Acetate + Homocysteine  (cytosol)
   Genes: OCPOBL_12685 or OCPOBL_19715

3. O3-acetyl-L-serine:thiosulfate 2-amino-2-carboxyethyltransferase (reducing, L-cysteine-forming), EC 2.5.1.49
   O-Acetyl-L-serine + H2S2O3 + trdrd → H+ + Acetate + L-Cysteine + Sulfite + trdox  (cytosol)
   Genes: OCPOBL_12685 or OCPOBL_12690 or OCPOBL_17440 or OCPOBL_19715

Genes: OCPOBL_12685, OCPOBL_19715, OCPOBL_12690, OCPOBL_17440